Transport, extracellular in Gardnerella vaginalis 409 05
Subsystem of EMBL GEMs Gardnerella vaginalis 409 05, a genome-scale metabolic model of Gardnerella vaginalis 409 05. It holds 26 reactions and 14 genes.
The model file names no subsystems; reactions are grouped by the subsystem or pathway that their identifiers have in BiGG, VMH, KEGG or MetaCyc, so a group may be only a fragment of its pathway.

- Acetaldehyde [extracellular space] <=> Acetaldehyde [cytosol]. Acetaldehyde reversible transport, spontaneous (no gene).
- Acetate [extracellular space] + H+ [extracellular space] <=> Acetate [cytosol] + H+ [cytosol]. Acetate reversible transport via proton symport, no gene assigned.
- L-Arginine [extracellular space] + H+ [extracellular space] => L-Arginine [cytosol] + H+ [cytosol]. L arganine reversible transport via proton symport, encoded by WP_012913816.1.
- Benzoate [extracellular space] <=> Benzoate [cytosol]. Benzoate transport (diffusion), spontaneous (no gene).
- CO2 [extracellular space] <=> CO2 [cytosol]. CO2 transporter via diffusion, spontaneous (no gene).
- ATP [cytosol] + H2O [cytosol] + Meso-2,6-Diaminoheptanedioate [extracellular space] => Meso-2,6-Diaminoheptanedioate [cytosol] + ADP [cytosol] + H+ [cytosol] + Phosphate [cytosol]. M-diaminopimelic acid ABC transport, no gene assigned.
- ATP [cytosol] + H2O [cytosol] + Deoxyribose [extracellular space] => ADP [cytosol] + H+ [cytosol] + Phosphate [cytosol] + Deoxyribose [cytosol]. Deoxyribose transport via ABC system, encoded by WP_004108041.1 and WP_004109421.1 and WP_004109423.1 and WP_012914558.1.
- D-Glucose [extracellular space] + H+ [extracellular space] => D-Glucose [cytosol] + H+ [cytosol]. D-glucose transport in via proton symport, encoded by WP_012914118.1.
- D-Glyceraldehyde [extracellular space] <=> D-Glyceraldehyde [cytosol]. Glyceraldehyde facilitated diffusion, no gene assigned.
- Glycolate [extracellular space] + H+ [extracellular space] <=> Glycolate [cytosol] + H+ [cytosol]. Glycolate transport via proton symport, reversible, no gene assigned.
- Glycerol [cytosol] <=> Glycerol [extracellular space]. Glycerol transport via channel, encoded by WP_012913721.1.
- Glycine [extracellular space] + H+ [extracellular space] <=> Glycine [cytosol] + H+ [cytosol]. Glycine reversible transport via proton symport, encoded by WP_004109983.1.
- Guanine [extracellular space] + H+ [extracellular space] => Guanine [cytosol] + H+ [cytosol]. Guanine reversible transport via proton symport, encoded by WP_012913808.1.
- H2O [extracellular space] <=> H2O [cytosol]. H2O transport via diffusion, spontaneous (no gene).
- Hydrogen sulfide [extracellular space] <=> Hydrogen sulfide [cytosol]. H2St, spontaneous (no gene).
- H+ [extracellular space] + Hypoxanthine [extracellular space] => H+ [cytosol] + Hypoxanthine [cytosol]. Hypoxanthine reversible transport via proton symport, encoded by WP_012913808.1.
- H+ [extracellular space] + Potassium [extracellular space] => H+ [cytosol] + Potassium [cytosol]. Potassium reversible transport  via proton symport, encoded by WP_012914496.1.
- H+ [extracellular space] + L-Lysine [extracellular space] => H+ [cytosol] + L-Lysine [cytosol]. L lysine reversible transport via proton symport, encoded by WP_080514469.1.
- 2 Sodium [cytosol] + 3 H+ [extracellular space] => 3 H+ [cytosol] + 2 Sodium [extracellular space]. Sodium proton antiporter (H:NA is 1.5), encoded by WP_012914019.1.
- Ammonium [extracellular space] <=> Ammonium [cytosol]. Ammonia reversible transport, encoded by WP_012913714.1 (can also be spontaneous).
- O2 [extracellular space] <=> O2 [cytosol]. O2 transport  diffusion, spontaneous (no gene).
- Sodium [extracellular space] + (R)-Pantothenate [extracellular space] <=> Sodium [cytosol] + (R)-Pantothenate [cytosol]. Pantothenate sodium symporter, no gene assigned.
- Sodium [extracellular space] + L-Serine [extracellular space] => Sodium [cytosol] + L-Serine [cytosol]. L-serine via sodium symport, encoded by WP_004110866.1.
- H+ [extracellular space] + Succinate [extracellular space] <=> H+ [cytosol] + Succinate [cytosol]. Succinate transport via proton symport, no gene assigned.
- Sodium [extracellular space] + L-Threonine [extracellular space] => Sodium [cytosol] + L-Threonine [cytosol]. L-threonine  via sodium symport, encoded by WP_004110866.1.
- H+ [extracellular space] + Xanthosine [extracellular space] <=> H+ [cytosol] + Xanthosine [cytosol]. Xanthosine transport in via proton symport, no gene assigned.